A KEGG organism pathway
Organism: Trichinella spiralis (Eukaryotes > Animals > other Ecdysozoa > Nematodes) (part 1 of 6)
Projected from a reference pathway through KEGG orthologs, so not all of it need apply to this organism.

[Reaction sequence 1]
1) Acetyl-[acyl-carrier protein] + Malonyl-[acyl-carrier protein] <=> Acetoacetyl-[acp]. Acetyl-[acyl-carrier protein] + Malonyl-[acyl-carrier protein] <=> Acetoacetyl-[acp] + CO2 + Acyl-carrier protein (R04355, EC 2.3.1.179, 2.3.1.85). Catalysed by fatty acid synthase, animal type: Tsp_06638; 3-oxoacyl-[acyl-carrier-protein] synthase II: Tsp_00589.
2) Acetoacetyl-[acp] <=> (3R)-3-Hydroxybutanoyl-[acyl-carrier protein]. (3R)-3-Hydroxybutanoyl-[acyl-carrier protein] + NADP+ <=> Acetoacetyl-[acp] + NADPH + H+ (R04533, EC 2.3.1.85). Catalysed by fatty acid synthase, animal type: Tsp_06638.
3) (3R)-3-Hydroxybutanoyl-[acyl-carrier protein] <=> But-2-enoyl-[acyl-carrier protein]. (3R)-3-Hydroxybutanoyl-[acyl-carrier protein] <=> But-2-enoyl-[acyl-carrier protein] + H2O (R04428, EC 2.3.1.85). Catalysed by fatty acid synthase, animal type: Tsp_06638.
4) But-2-enoyl-[acyl-carrier protein] <=> Butyryl-[acp]. Butyryl-[acp] + NADP+ <=> But-2-enoyl-[acyl-carrier protein] + NADPH + H+ (R04430, EC 2.3.1.85, 1.3.1.-). Catalysed by fatty acid synthase, animal type: Tsp_06638; mitochondrial enoyl-[acyl-carrier protein] reductase / trans-2-enoyl-CoA reductase: Tsp_03549, Tsp_07030.
5) Butyryl-[acp] + Malonyl-[acyl-carrier protein] <=> 3-Oxohexanoyl-[acp]. Butyryl-[acp] + Malonyl-[acyl-carrier protein] <=> 3-Oxohexanoyl-[acp] + CO2 + Acyl-carrier protein (R04952, EC 2.3.1.179, 2.3.1.85). Catalysed by fatty acid synthase, animal type: Tsp_06638; 3-oxoacyl-[acyl-carrier-protein] synthase II: Tsp_00589.
6) 3-Oxohexanoyl-[acp] <=> (3R)-3-Hydroxyhexanoyl-[acyl-carrier protein]. (3R)-3-Hydroxyhexanoyl-[acyl-carrier protein] + NADP+ <=> 3-Oxohexanoyl-[acp] + NADPH + H+ (R04953, EC 2.3.1.85). Catalysed by fatty acid synthase, animal type: Tsp_06638.
7) (3R)-3-Hydroxyhexanoyl-[acyl-carrier protein] <=> trans-Hex-2-enoyl-[acp]. (3R)-3-Hydroxyhexanoyl-[acyl-carrier protein] <=> trans-Hex-2-enoyl-[acp] + H2O (R04954, EC 2.3.1.85). Catalysed by fatty acid synthase, animal type: Tsp_06638.
8) trans-Hex-2-enoyl-[acp] <=> Hexanoyl-[acp]. Hexanoyl-[acp] + NADP+ <=> trans-Hex-2-enoyl-[acp] + NADPH + H+ (R04956, EC 2.3.1.85, 1.3.1.-). Catalysed by fatty acid synthase, animal type: Tsp_06638; mitochondrial enoyl-[acyl-carrier protein] reductase / trans-2-enoyl-CoA reductase: Tsp_03549, Tsp_07030.
9) Hexanoyl-[acp] + Malonyl-[acyl-carrier protein] <=> 3-Oxooctanoyl-[acp]. Hexanoyl-[acp] + Malonyl-[acyl-carrier protein] <=> 3-Oxooctanoyl-[acp] + CO2 + Acyl-carrier protein (R04957, EC 2.3.1.179, 2.3.1.85). Catalysed by fatty acid synthase, animal type: Tsp_06638; 3-oxoacyl-[acyl-carrier-protein] synthase II: Tsp_00589.
10) 3-Oxooctanoyl-[acp] <=> (3R)-3-Hydroxyoctanoyl-[acyl-carrier protein]. (3R)-3-Hydroxyoctanoyl-[acyl-carrier protein] + NADP+ <=> 3-Oxooctanoyl-[acp] + NADPH + H+ (R04536, EC 2.3.1.85). Catalysed by fatty acid synthase, animal type: Tsp_06638.
11) (3R)-3-Hydroxyoctanoyl-[acyl-carrier protein] <=> trans-Oct-2-enoyl-[acp]. (3R)-3-Hydroxyoctanoyl-[acyl-carrier protein] <=> trans-Oct-2-enoyl-[acp] + H2O (R04537, EC 2.3.1.85). Catalysed by fatty acid synthase, animal type: Tsp_06638.
12) trans-Oct-2-enoyl-[acp] <=> Octanoyl-[acp]. Octanoyl-[acp] + NADP+ <=> trans-Oct-2-enoyl-[acp] + NADPH + H+ (R04959, EC 2.3.1.85, 1.3.1.-). Catalysed by fatty acid synthase, animal type: Tsp_06638; mitochondrial enoyl-[acyl-carrier protein] reductase / trans-2-enoyl-CoA reductase: Tsp_03549, Tsp_07030.
13) Octanoyl-[acp] + Malonyl-[acyl-carrier protein] <=> 3-Oxodecanoyl-[acp]. Octanoyl-[acp] + Malonyl-[acyl-carrier protein] <=> 3-Oxodecanoyl-[acp] + CO2 + Acyl-carrier protein (R04960, EC 2.3.1.179, 2.3.1.85). Catalysed by fatty acid synthase, animal type: Tsp_06638; 3-oxoacyl-[acyl-carrier-protein] synthase II: Tsp_00589.
14) 3-Oxodecanoyl-[acp] <=> (3R)-3-Hydroxydecanoyl-[acyl-carrier protein]. (3R)-3-Hydroxydecanoyl-[acyl-carrier protein] + NADP+ <=> 3-Oxodecanoyl-[acp] + NADPH (R04534, EC 2.3.1.85). Catalysed by fatty acid synthase, animal type: Tsp_06638.
15) (3R)-3-Hydroxydecanoyl-[acyl-carrier protein] <=> trans-Dec-2-enoyl-[acp]. (3R)-3-Hydroxydecanoyl-[acyl-carrier protein] <=> trans-Dec-2-enoyl-[acp] + H2O (R04535, EC 2.3.1.85). Catalysed by fatty acid synthase, animal type: Tsp_06638.
16) trans-Dec-2-enoyl-[acp] <=> Decanoyl-[acp]. Decanoyl-[acp] + NADP+ <=> trans-Dec-2-enoyl-[acp] + NADPH + H+ (R04962, EC 2.3.1.85, 1.3.1.-). Catalysed by fatty acid synthase, animal type: Tsp_06638; mitochondrial enoyl-[acyl-carrier protein] reductase / trans-2-enoyl-CoA reductase: Tsp_03549, Tsp_07030.
17) Decanoyl-[acp] + Malonyl-[acyl-carrier protein] <=> 3-Oxododecanoyl-[acp]. Decanoyl-[acp] + Malonyl-[acyl-carrier protein] <=> 3-Oxododecanoyl-[acp] + CO2 + Acyl-carrier protein (R04963, EC 2.3.1.179, 2.3.1.85). Catalysed by fatty acid synthase, animal type: Tsp_06638; 3-oxoacyl-[acyl-carrier-protein] synthase II: Tsp_00589.
18) 3-Oxododecanoyl-[acp] <=> (3R)-3-Hydroxydodecanoyl-[acyl-carrier protein]. (3R)-3-Hydroxydodecanoyl-[acyl-carrier protein] + NADP+ <=> 3-Oxododecanoyl-[acp] + NADPH + H+ (R04964, EC 2.3.1.85). Catalysed by fatty acid synthase, animal type: Tsp_06638.
19) (3R)-3-Hydroxydodecanoyl-[acyl-carrier protein] <=> trans-Dodec-2-enoyl-[acp]. (3R)-3-Hydroxydodecanoyl-[acyl-carrier protein] <=> trans-Dodec-2-enoyl-[acp] + H2O (R04965, EC 2.3.1.85). Catalysed by fatty acid synthase, animal type: Tsp_06638.
20) trans-Dodec-2-enoyl-[acp] <=> Dodecanoyl-[acyl-carrier protein]. Dodecanoyl-[acyl-carrier protein] + NADP+ <=> trans-Dodec-2-enoyl-[acp] + NADPH + H+ (R04725, EC 2.3.1.85, 1.3.1.-). Catalysed by fatty acid synthase, animal type: Tsp_06638; mitochondrial enoyl-[acyl-carrier protein] reductase / trans-2-enoyl-CoA reductase: Tsp_03549, Tsp_07030.
21) Dodecanoyl-[acyl-carrier protein] + Malonyl-[acyl-carrier protein] <=> 3-Oxotetradecanoyl-[acp]. Dodecanoyl-[acyl-carrier protein] + Malonyl-[acyl-carrier protein] <=> 3-Oxotetradecanoyl-[acp] + CO2 + Acyl-carrier protein (R04726, EC 2.3.1.179, 2.3.1.85). Catalysed by fatty acid synthase, animal type: Tsp_06638; 3-oxoacyl-[acyl-carrier-protein] synthase II: Tsp_00589.
22) 3-Oxotetradecanoyl-[acp] <=> (3R)-3-Hydroxytetradecanoyl-[acyl-carrier protein]. (3R)-3-Hydroxytetradecanoyl-[acyl-carrier protein] + NADP+ <=> 3-Oxotetradecanoyl-[acp] + NADPH + H+ (R04566, EC 2.3.1.85). Catalysed by fatty acid synthase, animal type: Tsp_06638.
23) (3R)-3-Hydroxytetradecanoyl-[acyl-carrier protein] <=> trans-Tetradec-2-enoyl-[acp]. (3R)-3-Hydroxytetradecanoyl-[acyl-carrier protein] <=> trans-Tetradec-2-enoyl-[acp] + H2O (R04568, EC 2.3.1.85). Catalysed by fatty acid synthase, animal type: Tsp_06638.
24) trans-Tetradec-2-enoyl-[acp] <=> Tetradecanoyl-[acp]. Tetradecanoyl-[acp] + NADP+ <=> trans-Tetradec-2-enoyl-[acp] + NADPH + H+ (R04967, EC 2.3.1.85, 1.3.1.-). Catalysed by fatty acid synthase, animal type: Tsp_06638; mitochondrial enoyl-[acyl-carrier protein] reductase / trans-2-enoyl-CoA reductase: Tsp_03549, Tsp_07030.
25) Tetradecanoyl-[acp] + Malonyl-[acyl-carrier protein] <=> 3-Oxohexadecanoyl-[acp]. Tetradecanoyl-[acp] + Malonyl-[acyl-carrier protein] <=> 3-Oxohexadecanoyl-[acp] + CO2 + Acyl-carrier protein (R04968, EC 2.3.1.179, 2.3.1.85). Catalysed by fatty acid synthase, animal type: Tsp_06638; 3-oxoacyl-[acyl-carrier-protein] synthase II: Tsp_00589.
26) 3-Oxohexadecanoyl-[acp] <=> (3R)-3-Hydroxypalmitoyl-[acyl-carrier protein]. (3R)-3-Hydroxypalmitoyl-[acyl-carrier protein] + NADP+ <=> 3-Oxohexadecanoyl-[acp] + NADPH + H+ (R04543, EC 2.3.1.85). Catalysed by fatty acid synthase, animal type: Tsp_06638.
27) (3R)-3-Hydroxypalmitoyl-[acyl-carrier protein] <=> trans-Hexadec-2-enoyl-[acp]. (3R)-3-Hydroxypalmitoyl-[acyl-carrier protein] <=> trans-Hexadec-2-enoyl-[acp] + H2O (R04544, EC 2.3.1.85). Catalysed by fatty acid synthase, animal type: Tsp_06638.
28) trans-Hexadec-2-enoyl-[acp] <=> Hexadecanoyl-[acp]. Hexadecanoyl-[acp] + NADP+ <=> trans-Hexadec-2-enoyl-[acp] + NADPH + H+ (R04970, EC 2.3.1.85, 1.3.1.-). Catalysed by fatty acid synthase, animal type: Tsp_06638; mitochondrial enoyl-[acyl-carrier protein] reductase / trans-2-enoyl-CoA reductase: Tsp_03549, Tsp_07030.

[Reaction sequence 2]
1) Palmitoyl-CoA <=> trans-Hexadec-2-enoyl-CoA. Palmitoyl-CoA + FAD <=> trans-Hexadec-2-enoyl-CoA + FADH2 (R01279, EC 1.3.8.7, 1.3.8.9). Catalysed by acyl-CoA dehydrogenase: Tsp_04159; very long chain acyl-CoA dehydrogenase: Tsp_10283.
2) trans-Hexadec-2-enoyl-CoA <=> (S)-3-Hydroxyhexadecanoyl-CoA. (S)-3-Hydroxyhexadecanoyl-CoA <=> trans-Hexadec-2-enoyl-CoA + H2O (R04738, EC 4.2.1.17). Catalysed by enoyl-CoA hydratase: Tsp_06325; enoyl-CoA hydratase / long-chain 3-hydroxyacyl-CoA dehydrogenase: Tsp_08084, Tsp_09991.
3) (S)-3-Hydroxyhexadecanoyl-CoA <=> 3-Oxopalmitoyl-CoA. (S)-3-Hydroxyhexadecanoyl-CoA + NAD+ <=> 3-Oxopalmitoyl-CoA + NADH + H+ (R04737, EC 1.1.1.211, 1.1.1.35). Catalysed by 3-hydroxyacyl-CoA dehydrogenase: Tsp_06158; enoyl-CoA hydratase / long-chain 3-hydroxyacyl-CoA dehydrogenase: Tsp_08084, Tsp_09991.
4) 3-Oxopalmitoyl-CoA <=> Tetradecanoyl-CoA + Acetyl-CoA. Tetradecanoyl-CoA + Acetyl-CoA <=> CoA + 3-Oxopalmitoyl-CoA (R03991, EC 2.3.1.16). Catalysed by acetyl-CoA acyltransferase: Tsp_08803.
5) Tetradecanoyl-CoA <=> trans-Tetradec-2-enoyl-CoA. Tetradecanoyl-CoA + FAD <=> trans-Tetradec-2-enoyl-CoA + FADH2 (R03990, EC 1.3.8.7, 1.3.8.9). Catalysed by acyl-CoA dehydrogenase: Tsp_04159; very long chain acyl-CoA dehydrogenase: Tsp_10283.
6) trans-Tetradec-2-enoyl-CoA <=> (S)-3-Hydroxytetradecanoyl-CoA. (S)-3-Hydroxytetradecanoyl-CoA <=> trans-Tetradec-2-enoyl-CoA + H2O (R04740, EC 4.2.1.17). Catalysed by enoyl-CoA hydratase: Tsp_06325; enoyl-CoA hydratase / long-chain 3-hydroxyacyl-CoA dehydrogenase: Tsp_08084, Tsp_09991.
7) (S)-3-Hydroxytetradecanoyl-CoA <=> 3-Oxotetradecanoyl-CoA. (S)-3-Hydroxytetradecanoyl-CoA + NAD+ <=> 3-Oxotetradecanoyl-CoA + NADH (R04739, EC 1.1.1.211, 1.1.1.35). Catalysed by 3-hydroxyacyl-CoA dehydrogenase: Tsp_06158; enoyl-CoA hydratase / long-chain 3-hydroxyacyl-CoA dehydrogenase: Tsp_08084, Tsp_09991.
8) 3-Oxotetradecanoyl-CoA <=> Lauroyl-CoA + Acetyl-CoA. Lauroyl-CoA + Acetyl-CoA <=> CoA + 3-Oxotetradecanoyl-CoA (R03858, EC 2.3.1.16). Catalysed by acetyl-CoA acyltransferase: Tsp_08803.
9) Lauroyl-CoA <=> 2-trans-Dodecenoyl-CoA. Lauroyl-CoA + FAD <=> 2-trans-Dodecenoyl-CoA + FADH2 (R03857, EC 1.3.8.7). Catalysed by acyl-CoA dehydrogenase: Tsp_04159.
10) 2-trans-Dodecenoyl-CoA <=> (S)-3-Hydroxydodecanoyl-CoA. (S)-3-Hydroxydodecanoyl-CoA <=> 2-trans-Dodecenoyl-CoA + H2O (R04170, EC 4.2.1.17). Catalysed by enoyl-CoA hydratase: Tsp_06325; enoyl-CoA hydratase / long-chain 3-hydroxyacyl-CoA dehydrogenase: Tsp_08084, Tsp_09991.
11) (S)-3-Hydroxydodecanoyl-CoA <=> 3-Oxododecanoyl-CoA. (S)-3-Hydroxydodecanoyl-CoA + NAD+ <=> 3-Oxododecanoyl-CoA + NADH + H+ (R04741, EC 1.1.1.211, 1.1.1.35). Catalysed by 3-hydroxyacyl-CoA dehydrogenase: Tsp_06158; enoyl-CoA hydratase / long-chain 3-hydroxyacyl-CoA dehydrogenase: Tsp_08084, Tsp_09991.
12) 3-Oxododecanoyl-CoA <=> Decanoyl-CoA + Acetyl-CoA. Decanoyl-CoA + Acetyl-CoA <=> CoA + 3-Oxododecanoyl-CoA (R04742, EC 2.3.1.16). Catalysed by acetyl-CoA acyltransferase: Tsp_08803.
13) Decanoyl-CoA <=> trans-Dec-2-enoyl-CoA. Decanoyl-CoA + FAD <=> trans-Dec-2-enoyl-CoA + FADH2 (R04754, EC 1.3.8.7). Catalysed by acyl-CoA dehydrogenase: Tsp_04159.
14) trans-Dec-2-enoyl-CoA <=> (S)-Hydroxydecanoyl-CoA. (S)-Hydroxydecanoyl-CoA <=> trans-Dec-2-enoyl-CoA + H2O (R04744, EC 4.2.1.17). Catalysed by enoyl-CoA hydratase: Tsp_06325; enoyl-CoA hydratase / long-chain 3-hydroxyacyl-CoA dehydrogenase: Tsp_08084, Tsp_09991.
15) (S)-Hydroxydecanoyl-CoA <=> 3-Oxodecanoyl-CoA. (S)-Hydroxydecanoyl-CoA + NAD+ <=> 3-Oxodecanoyl-CoA + NADH + H+ (R04743, EC 1.1.1.211, 1.1.1.35). Catalysed by 3-hydroxyacyl-CoA dehydrogenase: Tsp_06158; enoyl-CoA hydratase / long-chain 3-hydroxyacyl-CoA dehydrogenase: Tsp_08084, Tsp_09991.
16) 3-Oxodecanoyl-CoA <=> Octanoyl-CoA + Acetyl-CoA. Octanoyl-CoA + Acetyl-CoA <=> CoA + 3-Oxodecanoyl-CoA (R03778, EC 2.3.1.16). Catalysed by acetyl-CoA acyltransferase: Tsp_08803.
17) Octanoyl-CoA <=> trans-Oct-2-enoyl-CoA. Octanoyl-CoA + FAD <=> trans-Oct-2-enoyl-CoA + FADH2 (R03777, EC 1.3.8.7). Catalysed by acyl-CoA dehydrogenase: Tsp_04159.
18) trans-Oct-2-enoyl-CoA <=> (S)-3-Hydroxyoctanoyl-CoA. (S)-3-Hydroxyoctanoyl-CoA <=> trans-Oct-2-enoyl-CoA + H2O (R04746, EC 4.2.1.17). Catalysed by enoyl-CoA hydratase: Tsp_06325; enoyl-CoA hydratase / long-chain 3-hydroxyacyl-CoA dehydrogenase: Tsp_08084, Tsp_09991.
19) (S)-3-Hydroxyoctanoyl-CoA <=> 3-Oxooctanoyl-CoA. (S)-3-Hydroxyoctanoyl-CoA + NAD+ <=> 3-Oxooctanoyl-CoA + NADH + H+ (R04745, EC 1.1.1.211, 1.1.1.35). Catalysed by 3-hydroxyacyl-CoA dehydrogenase: Tsp_06158; enoyl-CoA hydratase / long-chain 3-hydroxyacyl-CoA dehydrogenase: Tsp_08084, Tsp_09991.
20) 3-Oxooctanoyl-CoA <=> Hexanoyl-CoA + Acetyl-CoA. Hexanoyl-CoA + Acetyl-CoA <=> CoA + 3-Oxooctanoyl-CoA (R04747, EC 2.3.1.16). Catalysed by acetyl-CoA acyltransferase: Tsp_08803.
21) Hexanoyl-CoA <=> trans-Hex-2-enoyl-CoA. Hexanoyl-CoA + FAD <=> trans-Hex-2-enoyl-CoA + FADH2 (R04751, EC 1.3.8.5, 1.3.8.7). Catalysed by acyl-CoA dehydrogenase: Tsp_04159; short-chain 2-methylacyl-CoA dehydrogenase: Tsp_04649.
22) trans-Hex-2-enoyl-CoA <=> (S)-Hydroxyhexanoyl-CoA. (S)-Hydroxyhexanoyl-CoA <=> trans-Hex-2-enoyl-CoA + H2O (R04749, EC 4.2.1.17). Catalysed by enoyl-CoA hydratase: Tsp_06325; enoyl-CoA hydratase / long-chain 3-hydroxyacyl-CoA dehydrogenase: Tsp_08084, Tsp_09991.
23) (S)-Hydroxyhexanoyl-CoA <=> 3-Oxohexanoyl-CoA. (S)-Hydroxyhexanoyl-CoA + NAD+ <=> 3-Oxohexanoyl-CoA + NADH + H+ (R04748, EC 1.1.1.211, 1.1.1.35). Catalysed by 3-hydroxyacyl-CoA dehydrogenase: Tsp_06158; enoyl-CoA hydratase / long-chain 3-hydroxyacyl-CoA dehydrogenase: Tsp_08084, Tsp_09991.
24) 3-Oxohexanoyl-CoA <=> Butanoyl-CoA + Acetyl-CoA. Acetyl-CoA + Butanoyl-CoA <=> CoA + 3-Oxohexanoyl-CoA (R01177, EC 2.3.1.16, 2.3.1.9). Catalysed by acetyl-CoA C-acetyltransferase: Tsp_06165, Tsp_14531; acetyl-CoA acyltransferase: Tsp_08803.
25) Butanoyl-CoA <=> Crotonoyl-CoA. Butanoyl-CoA + FAD <=> FADH2 + Crotonoyl-CoA (R01175, EC 1.3.8.7). Catalysed by acyl-CoA dehydrogenase: Tsp_04159; short-chain 2-methylacyl-CoA dehydrogenase: Tsp_04649.
26) Crotonoyl-CoA <=> (S)-3-Hydroxybutanoyl-CoA. (S)-3-Hydroxybutanoyl-CoA <=> Crotonoyl-CoA + H2O (R03026, EC 4.2.1.17). Catalysed by enoyl-CoA hydratase: Tsp_06325; enoyl-CoA hydratase / long-chain 3-hydroxyacyl-CoA dehydrogenase: Tsp_08084, Tsp_09991.
27) (S)-3-Hydroxybutanoyl-CoA <=> Acetoacetyl-CoA. (S)-3-Hydroxybutanoyl-CoA + NAD+ <=> Acetoacetyl-CoA + NADH + H+ (R01975, EC 1.1.1.35). Catalysed by 3-hydroxyacyl-CoA dehydrogenase: Tsp_06158.
28) Acetoacetyl-CoA <=> Acetyl-CoA. 2 Acetyl-CoA <=> CoA + Acetoacetyl-CoA (R00238, EC 2.3.1.16, 2.3.1.9). Catalysed by acetyl-CoA C-acetyltransferase: Tsp_06165, Tsp_14531; acetyl-CoA acyltransferase: Tsp_08803.

[Reaction sequence 3]
1) Acyl-CoA + Acetyl-CoA => 3-Oxoacyl-CoA. Acyl-CoA + Acetyl-CoA <=> CoA + 3-Oxoacyl-CoA (R00391, EC 2.3.1.16). Catalysed by acetyl-CoA acyltransferase: Tsp_08803.
2) 3-Oxoacyl-CoA => (3S)-3-Hydroxyacyl-CoA. (3S)-3-Hydroxyacyl-CoA + NAD+ <=> 3-Oxoacyl-CoA + NADH + H+ (R01778, EC 1.1.1.211, 1.1.1.35). Catalysed by 3-hydroxyacyl-CoA dehydrogenase: Tsp_06158; enoyl-CoA hydratase / long-chain 3-hydroxyacyl-CoA dehydrogenase: Tsp_08084, Tsp_09991.
3) (3S)-3-Hydroxyacyl-CoA => trans-2,3-Dehydroacyl-CoA. (3S)-3-Hydroxyacyl-CoA <=> trans-2,3-Dehydroacyl-CoA + H2O (R02685, EC 4.2.1.17). Catalysed by enoyl-CoA hydratase: Tsp_06325; enoyl-CoA hydratase / long-chain 3-hydroxyacyl-CoA dehydrogenase: Tsp_08084, Tsp_09991.
4) trans-2,3-Dehydroacyl-CoA => Acyl-CoA. Acyl-CoA + NADP+ <=> trans-2,3-Dehydroacyl-CoA + NADPH + H+ (R07162, EC 1.3.1.38). Catalysed by mitochondrial enoyl-[acyl-carrier protein] reductase / trans-2-enoyl-CoA reductase: Tsp_03549, Tsp_07030.
5) From the substrate of step 1: Butanoyl-CoA + Acetyl-CoA <=> 3-Oxohexanoyl-CoA. Reaction R01177 (Tsp_06165, Tsp_14531, Tsp_08803), as in step 24 of reaction sequence 2.
6) 3-Oxohexanoyl-CoA <=> (S)-Hydroxyhexanoyl-CoA. Reaction R04748 (Tsp_06158, Tsp_08084, Tsp_09991), as in step 23 of reaction sequence 2.
7) (S)-Hydroxyhexanoyl-CoA <=> trans-Hex-2-enoyl-CoA. Reaction R04749 (Tsp_06325, Tsp_08084, Tsp_09991), as in step 22 of reaction sequence 2.
8) trans-Hex-2-enoyl-CoA <=> Hexanoyl-CoA. trans-Hex-2-enoyl-CoA + NADPH + H+ <=> Hexanoyl-CoA + NADP+ (R06985, EC 1.3.1.38). Catalysed by mitochondrial enoyl-[acyl-carrier protein] reductase / trans-2-enoyl-CoA reductase: Tsp_03549, Tsp_07030.
9) Hexanoyl-CoA + Acetyl-CoA <=> 3-Oxooctanoyl-CoA. Reaction R04747 (Tsp_08803), as in step 20 of reaction sequence 2.
10) 3-Oxooctanoyl-CoA <=> (S)-3-Hydroxyoctanoyl-CoA. Reaction R04745 (Tsp_06158, Tsp_08084, Tsp_09991), as in step 19 of reaction sequence 2.
11) (S)-3-Hydroxyoctanoyl-CoA <=> trans-Oct-2-enoyl-CoA. Reaction R04746 (Tsp_06325, Tsp_08084, Tsp_09991), as in step 18 of reaction sequence 2.
12) trans-Oct-2-enoyl-CoA <=> Octanoyl-CoA. Octanoyl-CoA + NADP+ <=> trans-Oct-2-enoyl-CoA + NADPH + H+ (R03776, EC 1.3.1.38). Catalysed by mitochondrial enoyl-[acyl-carrier protein] reductase / trans-2-enoyl-CoA reductase: Tsp_03549, Tsp_07030.
13) Octanoyl-CoA + Acetyl-CoA <=> 3-Oxodecanoyl-CoA. Reaction R03778 (Tsp_08803), as in step 16 of reaction sequence 2.
14) 3-Oxodecanoyl-CoA <=> (S)-Hydroxydecanoyl-CoA. Reaction R04743 (Tsp_06158, Tsp_08084, Tsp_09991), as in step 15 of reaction sequence 2.
15) (S)-Hydroxydecanoyl-CoA <=> trans-Dec-2-enoyl-CoA. Reaction R04744 (Tsp_06325, Tsp_08084, Tsp_09991), as in step 14 of reaction sequence 2.
16) trans-Dec-2-enoyl-CoA <=> Decanoyl-CoA. Decanoyl-CoA + NADP+ <=> trans-Dec-2-enoyl-CoA + NADPH + H+ (R04753, EC 1.3.1.38). Catalysed by mitochondrial enoyl-[acyl-carrier protein] reductase / trans-2-enoyl-CoA reductase: Tsp_03549, Tsp_07030.
17) Decanoyl-CoA + Acetyl-CoA <=> 3-Oxododecanoyl-CoA. Reaction R04742 (Tsp_08803), as in step 12 of reaction sequence 2.
18) 3-Oxododecanoyl-CoA <=> (S)-3-Hydroxydodecanoyl-CoA. Reaction R04741 (Tsp_06158, Tsp_08084, Tsp_09991), as in step 11 of reaction sequence 2.
19) (S)-3-Hydroxydodecanoyl-CoA <=> 2-trans-Dodecenoyl-CoA. Reaction R04170 (Tsp_06325, Tsp_08084, Tsp_09991), as in step 10 of reaction sequence 2.
20) 2-trans-Dodecenoyl-CoA <=> Lauroyl-CoA. Lauroyl-CoA + NADP+ <=> 2-trans-Dodecenoyl-CoA + NADPH + H+ (R03856, EC 1.3.1.38). Catalysed by mitochondrial enoyl-[acyl-carrier protein] reductase / trans-2-enoyl-CoA reductase: Tsp_03549, Tsp_07030.
21) Lauroyl-CoA + Acetyl-CoA <=> 3-Oxotetradecanoyl-CoA. Reaction R03858 (Tsp_08803), as in step 8 of reaction sequence 2.
22) 3-Oxotetradecanoyl-CoA <=> (S)-3-Hydroxytetradecanoyl-CoA. Reaction R04739 (Tsp_06158, Tsp_08084, Tsp_09991), as in step 7 of reaction sequence 2.
23) (S)-3-Hydroxytetradecanoyl-CoA <=> trans-Tetradec-2-enoyl-CoA. Reaction R04740 (Tsp_06325, Tsp_08084, Tsp_09991), as in step 6 of reaction sequence 2.
24) trans-Tetradec-2-enoyl-CoA <=> Tetradecanoyl-CoA. Tetradecanoyl-CoA + NADP+ <=> trans-Tetradec-2-enoyl-CoA + NADPH + H+ (R03989, EC 1.3.1.38). Catalysed by mitochondrial enoyl-[acyl-carrier protein] reductase / trans-2-enoyl-CoA reductase: Tsp_03549, Tsp_07030.
25) Tetradecanoyl-CoA + Acetyl-CoA <=> 3-Oxopalmitoyl-CoA. Reaction R03991 (Tsp_08803), as in step 4 of reaction sequence 2.
26) 3-Oxopalmitoyl-CoA <=> (S)-3-Hydroxyhexadecanoyl-CoA. Reaction R04737 (Tsp_06158, Tsp_08084, Tsp_09991), as in step 3 of reaction sequence 2.
27) (S)-3-Hydroxyhexadecanoyl-CoA <=> trans-Hexadec-2-enoyl-CoA. Reaction R04738 (Tsp_06325, Tsp_08084, Tsp_09991), as in step 2 of reaction sequence 2.
28) trans-Hexadec-2-enoyl-CoA <=> Palmitoyl-CoA. Palmitoyl-CoA + NADP+ <=> trans-Hexadec-2-enoyl-CoA + NADPH + H+ (R01278, EC 1.3.1.38). Catalysed by mitochondrial enoyl-[acyl-carrier protein] reductase / trans-2-enoyl-CoA reductase: Tsp_03549, Tsp_07030.

[Reaction sequence 4]
1) ADP <=> dADP. dADP + Thioredoxin disulfide + H2O <=> Thioredoxin + ADP (R02017, EC 1.17.4.1). Catalysed by ribonucleoside-diphosphate reductase subunit M1: Tsp_11458; ribonucleoside-diphosphate reductase subunit M2: Tsp_04092.
2) dADP <=> dATP. ATP + dADP <=> ADP + dATP (R01137, EC 2.7.4.6). Catalysed by nucleoside-diphosphate kinase: Tsp_04458.
3) New starting compound: GDP <=> dGDP. dGDP + Thioredoxin disulfide + H2O <=> GDP + Thioredoxin (R02019, EC 1.17.4.1). Catalysed by ribonucleoside-diphosphate reductase subunit M1: Tsp_11458; ribonucleoside-diphosphate reductase subunit M2: Tsp_04092.
4) dGDP <=> dGTP. ATP + dGDP <=> ADP + dGTP (R01857, EC 2.7.4.6). Catalysed by nucleoside-diphosphate kinase: Tsp_04458.
5) New starting compound: CDP <=> dCDP. dCDP + Thioredoxin disulfide + H2O <=> Thioredoxin + CDP (R02024, EC 1.17.4.1). Catalysed by ribonucleoside-diphosphate reductase subunit M1: Tsp_11458; ribonucleoside-diphosphate reductase subunit M2: Tsp_04092.
6) dCDP <=> dCTP. ATP + dCDP <=> ADP + dCTP (R02326, EC 2.7.4.6). Catalysed by nucleoside-diphosphate kinase: Tsp_04458.
7) New starting compound: UDP <=> dUDP. dUDP + Thioredoxin disulfide + H2O <=> Thioredoxin + UDP (R02018, EC 1.17.4.1). Catalysed by ribonucleoside-diphosphate reductase subunit M1: Tsp_11458; ribonucleoside-diphosphate reductase subunit M2: Tsp_04092.
8) dUDP <=> dUTP. ATP + dUDP <=> ADP + dUTP (R02331, EC 2.7.4.6). Catalysed by nucleoside-diphosphate kinase: Tsp_04458.

[Reaction sequence 5]
1) Oxaloacetate + Acetyl-CoA <=> Citrate. Citrate + CoA <=> Acetyl-CoA + H2O + Oxaloacetate (R00351, EC 2.3.3.1). Catalysed by citrate synthase: Tsp_04483.
2) Citrate <=> Isocitrate. Citrate <=> cis-Aconitate + H2O (R01325, EC 4.2.1.3). Catalysed by aconitate hydratase: Tsp_00252. Then: Isocitrate <=> cis-Aconitate + H2O (R01900, EC 4.2.1.3). Catalysed by aconitate hydratase: Tsp_00252. Alternatively: Citrate <=> Isocitrate (R01324, EC 4.2.1.3). Catalysed by aconitate hydratase: Tsp_00252.
3) Isocitrate <=> 2-Oxoglutarate. Isocitrate + NADP+ <=> Oxalosuccinate + NADPH + H+ (R01899, EC 1.1.1.42). Catalysed by isocitrate dehydrogenase: Tsp_06181. Then: Oxalosuccinate <=> 2-Oxoglutarate + CO2 (R00268, EC 1.1.1.42). Catalysed by isocitrate dehydrogenase: Tsp_06181. Alternatively: Isocitrate + NADP+ <=> 2-Oxoglutarate + CO2 + NADPH + H+ (R00267, EC 1.1.1.42). Catalysed by isocitrate dehydrogenase: Tsp_06181. Alternatively: Isocitrate + NAD+ <=> 2-Oxoglutarate + CO2 + NADH + H+ (R00709, EC 1.1.1.41). Catalysed by isocitrate dehydrogenase (NAD+): Tsp_05617, Tsp_10049.

[Reaction sequence 6]
1) GTP <=> Formamidopyrimidine nucleoside triphosphate. GTP + H2O <=> Formamidopyrimidine nucleoside triphosphate (R00428, EC 3.5.4.16). Catalysed by GTP cyclohydrolase IA: Tsp_05993.
2) Formamidopyrimidine nucleoside triphosphate <=> 2,5-Diaminopyrimidine nucleoside triphosphate. Formamidopyrimidine nucleoside triphosphate + H2O <=> 2,5-Diaminopyrimidine nucleoside triphosphate + Formate (R05046, EC 3.5.4.16). Catalysed by GTP cyclohydrolase IA: Tsp_05993.
3) 2,5-Diaminopyrimidine nucleoside triphosphate <=> 2,5-Diamino-6-(5'-triphosphoryl-3',4'-trihydroxy-2'-oxopentyl)-amino-4-oxopyrimidine (R05048, EC 3.5.4.16). Catalysed by GTP cyclohydrolase IA: Tsp_05993.
4) 2,5-Diamino-6-(5'-triphosphoryl-3',4'-trihydroxy-2'-oxopentyl)-amino-4-oxopyrimidine <=> 7,8-Dihydroneopterin 3'-triphosphate. 7,8-Dihydroneopterin 3'-triphosphate + H2O <=> 2,5-Diamino-6-(5'-triphosphoryl-3',4'-trihydroxy-2'-oxopentyl)-amino-4-oxopyrimidine (R04639, EC 3.5.4.16). Catalysed by GTP cyclohydrolase IA: Tsp_05993.
5) 7,8-Dihydroneopterin 3'-triphosphate <=> 6-Pyruvoyltetrahydropterin. 7,8-Dihydroneopterin 3'-triphosphate <=> 6-Pyruvoyltetrahydropterin + Triphosphate (R04286, EC 4.2.3.12). Catalysed by 6-pyruvoyltetrahydropterin/6-carboxytetrahydropterin synthase: Tsp_10853.
6) 6-Pyruvoyltetrahydropterin <=> Tetrahydrobiopterin. Tetrahydrobiopterin + 2 NADP+ <=> 6-Pyruvoyltetrahydropterin + 2 NADPH + 2 H+ (R08208, EC 1.1.1.153). Catalysed by sepiapterin reductase: Tsp_02354.

[Reaction sequence 7]
1) UMP <=> UDP. ATP + UMP <=> ADP + UDP (R00158, EC 2.7.4.14). Catalysed by UMP-CMP kinase: Tsp_00848.
2) UDP <=> UTP. ATP + UDP <=> ADP + UTP (R00156, EC 2.7.4.6). Catalysed by nucleoside-diphosphate kinase: Tsp_04458.
3) UTP <=> CTP. ATP + UTP + Ammonia <=> ADP + Orthophosphate + CTP (R00571, EC 6.3.4.2). Catalysed by CTP synthase: Tsp_02357. Alternatively: ATP + UTP + L-Glutamine + H2O <=> ADP + Orthophosphate + CTP + L-Glutamate (R00573, EC 6.3.4.2). Catalysed by CTP synthase: Tsp_02357.
4) CTP <=> CDP. ATP + CDP <=> ADP + CTP (R00570, EC 2.7.4.6). Catalysed by nucleoside-diphosphate kinase: Tsp_04458.

[Reaction sequence 8]
1) Pantothenate <=> D-4'-Phosphopantothenate. ATP + Pantothenate <=> ADP + D-4'-Phosphopantothenate (R03018, EC 2.7.1.33). Catalysed by type II pantothenate kinase: Tsp_01576.
2) D-4'-Phosphopantothenate <=> (R)-4'-Phosphopantothenoyl-L-cysteine. ATP + D-4'-Phosphopantothenate + L-Cysteine <=> AMP + Diphosphate + (R)-4'-Phosphopantothenoyl-L-cysteine (R04230, EC 6.3.2.51). Catalysed by phosphopantothenate---cysteine ligase (ATP): Tsp_10032.
3) (R)-4'-Phosphopantothenoyl-L-cysteine <=> Pantetheine 4'-phosphate. (R)-4'-Phosphopantothenoyl-L-cysteine <=> Pantetheine 4'-phosphate + CO2 (R03269, EC 4.1.1.36). Catalysed by phosphopantothenoylcysteine decarboxylase: Tsp_04772.
4) Pantetheine 4'-phosphate <=> Dephospho-CoA. ATP + Pantetheine 4'-phosphate <=> Diphosphate + Dephospho-CoA (R03035, EC 2.7.7.3). Catalysed by phosphopantetheine adenylyltransferase / dephospho-CoA kinase: Tsp_08941.
5) Dephospho-CoA <=> CoA. ATP + Dephospho-CoA <=> ADP + CoA (R00130, EC 2.7.1.24). Catalysed by dephospho-CoA kinase: Tsp_08944; phosphopantetheine adenylyltransferase / dephospho-CoA kinase: Tsp_08941.

[Reaction sequence 9]
1) Palmitoyl-CoA <=> 3-Dehydrosphinganine. Palmitoyl-CoA + L-Serine <=> 3-Dehydrosphinganine + CoA + CO2 (R01281, EC 2.3.1.50). Catalysed by serine palmitoyltransferase: Tsp_08839, Tsp_09174.
2) 3-Dehydrosphinganine <=> Sphinganine. Sphinganine + NADP+ <=> 3-Dehydrosphinganine + NADPH + H+ (R02978, EC 1.1.1.102). Catalysed by 3-dehydrosphinganine reductase: Tsp_07641.
3) Sphinganine <=> Dihydroceramide. Acyl-CoA + Sphinganine <=> CoA + Dihydroceramide (R06517, EC 2.3.1.291). Catalysed by sphingoid base N-palmitoyltransferase: Tsp_02045.
4) Dihydroceramide <=> N-Acylsphingosine. Dihydroceramide + 2 Ferrocytochrome b5 + Oxygen + 2 H+ <=> N-Acylsphingosine + 2 Ferricytochrome b5 + 2 H2O (R06519, EC 1.14.19.17). Catalysed by sphingolipid 4-desaturase/C4-monooxygenase: Tsp_03742.
5) N-Acylsphingosine <=> Sphingosine. N-Acylsphingosine + H2O <=> Fatty acid + Sphingosine (R01494, EC 3.5.1.23). Catalysed by acid ceramidase: Tsp_09460.

[Reaction sequence 10]
1) GTP <=> (8S)-3',8-Cyclo-7,8-dihydroguanosine 5'-triphosphate. GTP + S-Adenosyl-L-methionine + Reduced acceptor <=> (8S)-3',8-Cyclo-7,8-dihydroguanosine 5'-triphosphate + 5'-Deoxyadenosine + L-Methionine + Acceptor (R09394, EC 4.1.99.22). Catalysed by GTP 3',8-cyclase / cyclic pyranopterin monophosphate synthase: Tsp_11409.
2) (8S)-3',8-Cyclo-7,8-dihydroguanosine 5'-triphosphate <=> Precursor Z. (8S)-3',8-Cyclo-7,8-dihydroguanosine 5'-triphosphate + H2O <=> Precursor Z + Diphosphate (R11372, EC 4.6.1.17). Catalysed by GTP 3',8-cyclase / cyclic pyranopterin monophosphate synthase: Tsp_11409.
3) Precursor Z <=> Molybdopterin. Precursor Z + 2 Thiocarboxy-[sulfur-carrier protein] <=> Molybdopterin + 2 Sulfur-carrier protein (R09395, EC 2.8.1.12). Catalysed by molybdopterin synthase catalytic subunit: Tsp_01512, Tsp_13544.
4) Molybdopterin <=> Adenylated molybdopterin. ATP + Molybdopterin <=> Diphosphate + Adenylated molybdopterin (R09726, EC 2.7.7.75). Catalysed by gephyrin: Tsp_03043.
5) Adenylated molybdopterin <=> Molybdoenzyme molybdenum cofactor. Adenylated molybdopterin + Molybdate <=> Molybdoenzyme molybdenum cofactor + AMP + H2O (R09735, EC 2.10.1.1). Catalysed by gephyrin: Tsp_03043.

[Reaction sequence 11]
1) L-Methionine <=> S-Adenosyl-L-methionine. Orthophosphate + Diphosphate + S-Adenosyl-L-methionine <=> ATP + L-Methionine + H2O (R00177, EC 2.5.1.6). Catalysed by S-adenosylmethionine synthetase: Tsp_05882.
2) S-Adenosyl-L-methionine <=> S-Adenosyl-L-homocysteine. S-Adenosyl-L-methionine + DNA cytosine <=> S-Adenosyl-L-homocysteine + 5-Methylcytosine in DNA (R04858, EC 2.1.1.37). Catalysed by DNA (cytosine-5)-methyltransferase 3: Tsp_09280.
3) S-Adenosyl-L-homocysteine <=> L-Homocysteine. S-Adenosyl-L-homocysteine + H2O <=> Adenosine + L-Homocysteine (R00192, EC 3.13.2.1). Catalysed by adenosylhomocysteinase: Tsp_03921, Tsp_04769.
4) L-Serine + L-Homocysteine <=> L-Cystathionine. L-Serine + L-Homocysteine <=> L-Cystathionine + H2O (R01290, EC 4.2.1.22). Catalysed by cystathionine beta-synthase: Tsp_00354, Tsp_13505.

[Reaction sequence 12]
1) IMP <=> N6-(1,2-Dicarboxyethyl)-AMP. GTP + IMP + L-Aspartate <=> GDP + Orthophosphate + N6-(1,2-Dicarboxyethyl)-AMP (R01135, EC 6.3.4.4). Catalysed by adenylosuccinate synthase: Tsp_02901.
2) N6-(1,2-Dicarboxyethyl)-AMP <=> AMP. N6-(1,2-Dicarboxyethyl)-AMP <=> Fumarate + AMP (R01083, EC 4.3.2.2). Catalysed by adenylosuccinate lyase: Tsp_06112.
3) AMP <=> ADP. ATP + AMP <=> 2 ADP (R00127, EC 2.7.4.3). Catalysed by adenylate kinase: Tsp_09231; adenylate kinase: Tsp_09539.
4) ADP <=> ATP. ATP + NDP <=> ADP + Nucleoside triphosphate (R00331, EC 2.7.4.6). Catalysed by nucleoside-diphosphate kinase: Tsp_04458.

[Reaction sequence 13]
1) 1-Phosphatidyl-D-myo-inositol <=> 1-Phosphatidyl-1D-myo-inositol 4-phosphate. ATP + 1-Phosphatidyl-D-myo-inositol <=> ADP + 1-Phosphatidyl-1D-myo-inositol 4-phosphate (R03361, EC 2.7.1.67). Catalysed by phosphatidylinositol 4-kinase A: Tsp_09850; phosphatidylinositol 4-kinase type 2: Tsp_02420, Tsp_05406, Tsp_05698, Tsp_12662, Tsp_12752, Tsp_13690; phosphatidylinositol 4-kinase B: Tsp_08487, Tsp_08497, Tsp_08498.
2) 1-Phosphatidyl-1D-myo-inositol 4-phosphate <=> 1-Phosphatidyl-D-myo-inositol 4,5-bisphosphate. ATP + 1-Phosphatidyl-1D-myo-inositol 4-phosphate <=> ADP + 1-Phosphatidyl-D-myo-inositol 4,5-bisphosphate (R03469, EC 2.7.1.68). Catalysed by 1-phosphatidylinositol-4-phosphate 5-kinase: Tsp_09431.

This pathway is Metabolic pathways - Trichinella spiralis.
KEGG pathway tsp01100
Class: Pathway map
